AGORA2 Salmonella enterica subsp enterica serovar Typhimurium str D23580: Geraniol degradation
Organism: Salmonella enterica subsp enterica serovar Typhimurium str D23580
4 reactions and 9 genes.

1. geranyl-diphosphate diphosphate-lyase [(3R)-linalool-forming] (GDPDPL)
   Geranyl diphosphate + H2O ⇌ (3R)-Linalool + Diphosphate  (cytosol)
   Genes: WP_000424187.1 or STMMW_RS05585

2. geranial:NAD+ oxidoreductase (GRNLOR)
   H2O + NAD+ + trans-Citral ⇌ Geranic acid + 2 H+ + NADH  (cytosol)
   Genes: WP_001289141.1 or WP_000799940.1 or STMMW_RS18280

3. 3-hydroxy-5-methylhex-4-enoyl-CoA:NAD+ oxidoreductase (HMHOR)
   3-Hydroxy-5-methylhex-4-enoyl-CoA + NAD+ ⇌ 5-Methyl-3-oxo-4-hexenoyl-CoA + H+ + NADH  (cytosol)
   Genes: STMMW_RS20495 or STMMW_RS12445

4. 3-hydroxy-3-(4-methylpent-3-en-1-yl)glutaryl-CoA acetate-lyase (HMPGCOAAL)
   3-Hydroxy-3-(4-methylpent-3-en-1-yl)glutaryl-CoA ⇌ 7-Methyl-3-oxo-6-octenoyl-CoA + Acetate  (cytosol)
   Genes: WP_001029667.1 or STMMW_RS17280

Genes: WP_000424187.1, STMMW_RS05585, WP_001289141.1, WP_000799940.1, STMMW_RS18280, STMMW_RS20495, STMMW_RS12445, WP_001029667.1, STMMW_RS17280